One subsystem of SRR9206312.asm1 (Gibbons-Lab/2021_microbiome_course_data), a genome-scale metabolic model of an organism or community that the file does not name: 3 reactions and 4 genes.
The model file names no subsystems; reactions are grouped by the subsystem or pathway that their identifiers have in BiGG, VMH, KEGG or MetaCyc, so a group may be only a fragment of its pathway.

1. FNRR3
   Oxidized ferredoxin + Hydrogen → Reduced ferredoxin + 2 H+  (cytosol)
   Genes: k141_119_152 or k141_27_28

2. NADH dehydrogenase (ubiquinone-8 & 3.5 protons), EC 1.6.5.3
   4.5 H+ [cytosol] + Nicotinamide adenine dinucleotide - reduced [cytosol] + Ubiquinone-8 [cytosol] → 3.5 H+ [extracellular space] + Nicotinamide adenine dinucleotide [cytosol] + Ubiquinol-8 [cytosol]
   Genes: k141_119_151 and k141_119_152 and k141_119_153

3. Succinyl-coA reductase (NADPH), EC 1.2.1.76
   H+ + Nicotinamide adenine dinucleotide phosphate - reduced + Succinyl-CoA ⇌ Coenzyme A + Nicotinamide adenine dinucleotide phosphate + Succinic semialdehyde  (cytosol)

Genes: k141_119_152, k141_27_28, k141_119_151, k141_119_153

Subsystem: Oxidoreduction of electron transfer metabolites